Reactions with no subsystem in an organism or community that the file does not name
Subsystem of lane122s000605_bin.3.p (franciscozorrilla/soil_auxo), a genome-scale metabolic model of an organism or community that the file does not name. It holds 6 reactions and 3 genes.

reaction | equation | compartment | EC | gene rule | PMID
Cysteine lyase (nadph) | L-Cysteine + H+ + NADPH → L-Alanine + Hydrogen sulfide + NADP+ | cytosol | - | NODE_1231_length_1991_cov_1_334378_3 | -
Biomass reaction | 0.000223 10-Formyltetrahydrofolate + 0.513689 L-Alanine + 0.000223 S-Adenosyl-L-methionine + 0.295792 L-Arginine + 0.241055 L-Asparagine + 0.241055 L-Aspartate + 54.1248 ATP + 0.005205 Calcium + 0.005205 Chloride + 0.000576 CoA + 0.0001 Co2+ + 0.133508 CTP + 0.000709 Copper + 0.09158 L-Cysteine + 0.026166 DATP + 0.027017 DCTP + 0.027017 DGTP + 0.026166 DTTP + 0.000223 FAD + 0.006715 Fe2+ + 0.007808 Iron (Fe3+) + 0.26316 L-Glutamine + 0.26316 L-Glutamate + 0.612638 Glycine + 0.215096 GTP + 48.6015 H2O + 0.094738 L-Histidine + 0.290529 L-Isoleucine + 0.195193 Potassium + 0.450531 L-Leucine + 0.343161 L-Lysine + 0.153686 L-Methionine + 0.008675 Magnesium + 0.000223 5,10-Methylenetetrahydrofolate + 0.000691 Manganese + 0.0001 Menaquinol 8 + 0.001831 NAD+ + 0.000447 NADP+ + 0.185265 L-Phenylalanine + 0.221055 L-Proline + 0.000223 Pyridoxal 5'-phosphate + 0.000223 Riboflavin C17H20N4O6 + 0.215792 L-Serine + 0.004338 Sulfate + 0.000223 5,6,7,8-Tetrahydrofolate + 0.000223 Thiamine diphosphate + 0.253687 L-Threonine + 0.056843 L-Tryptophan + 0.137896 L-Tyrosine + 0.1 Undecaprenyl-diphospho-N-acetylmuramoyl-(N-acetylglucosamine)-L-ala-D-glu-meso-2,6-diaminopimeloyl-D-ala-D-ala + 0.144104 UTP + 0.423162 L-Valine + 0.000341 Zinc → 53.95 ADP + 53.95 H+ + 53.9457 Phosphate + 0.773903 Diphosphate | cytosol | - | - | -
Glutamyl tRNA synthetase | ATP + L-Glutamate + TRNA (Glu) → AMP + L-Glutamyl-tRNA(Glu) + Diphosphate | cytosol | - | - | -
Glutaredoxin reductase | Glutaredoxin (oxidized) + 2 Reduced glutathione → Glutaredoxin (reduced) + Oxidized glutathione | cytosol | 1.8.4.2 | NODE_430_length_3788_cov_1_289679_2 | -
NADH oxidase | H+ + NADH + O2 → Hydrogen peroxide + NAD+ | cytosol | 1.6.3.1, 1.6.3.3 | NODE_50_length_7998_cov_1_815049_4 | -
Thymidine kinase GTPThymidine | GTP + Thymidine → DTMP + GDP + H+ | cytosol | - | - | -